Cardiolipin Biosynthesis CL(i-14:0/18:0/19:0/24:0) (SMP0698167)

Organism: Rattus norvegicus
Category: Metabolite Pathway / Metabolic
Propagated by homology from SMP0240222

Summary:
Cardiolipin (CL) is an important component of the inner mitochondrial membrane where it constitutes about 20% of the total lipid composition. It is essential for the optimal function of numerous enzymes that are involved in mitochondrial energy metabolism (Wikipedia). Cardiolipin biosynthesis occurs mainly in the mitochondria, but there also exists an alternative synthesis route for CDP-diacylglycerol that takes place in the endoplasmic reticulum. This second route may supplement this pathway. All membrane-localized enzymes are coloured dark green in the image. First, dihydroxyacetone phosphate (or glycerone phosphate) from glycolysis is used by the cytosolic enzyme glycerol-3-phosphate dehydrogenase [NAD(+)] to synthesize sn-glycerol 3-phosphate. Second, the mitochondrial outer membrane enzyme glycerol-3-phosphate acyltransferase esterifies an acyl-group to the sn-1 position of sn-glycerol 3-phosphate to form 1-acyl-sn-glycerol 3-phosphate (lysophosphatidic acid or LPA). Third, the enzyme 1-acyl-sn-glycerol-3-phosphate acyltransferase converts LPA into phosphatidic acid (PA or 1,2-diacyl-sn-glycerol 3-phosphate) by esterifying an acyl-group to the sn-2 position of the glycerol backbone. PA is then transferred to the inner mitochondrial membrane to continue cardiolipin synthesis. Fourth, magnesium-dependent phosphatidate cytidylyltransferase catalyzes the conversion of PA into CDP-diacylglycerol. Fifth, CDP-diacylglycerol--glycerol-3-phosphate 3-phosphatidyltransferase synthesizes phosphatidylglycerophosphate (PGP). Sixth, phosphatidylglycerophosphatase and protein-tyrosine phosphatase dephosphorylates PGP to form phosphatidylglycerol (PG). Last, cardiolipin synthase catalyzes the synthesis of cardiolipin by transferring a phosphatidyl group from a second CDP-diacylglycerol to PG. It requires a divalent metal cation cofactor.

References:
PMID 15057822, PMID 22673903, PMID 15489334, PMID 15632090